Organism: Rattus norvegicus
Category: Metabolic

Summary:
A triglyceride (TG, triacylglycerol, TAG, or triacylglyceride) is an ester derived from glycerol and three fatty acids. Triglycerides are the main constituents of body fat in humans and other animals, as well as vegetable fat. They are also present in the blood to enable the bidirectional transference of adipose fat and blood glucose from the liver, and are a major component of human skin oils (Wikipedia). De novo biosynthesis of triglycerides is also known as the phosphatidic acid pathway, and it is mainly associated with the liver and adipose tissue. All membrane-localized enzymes are coloured dark green in the image. First, dihydroxyacetone phosphate (or glycerone phosphate) from glycolysis is used by the cytosolic enzyme glycerol-3-phosphate dehydrogenase [NAD(+)] to synthesize sn-glycerol 3-phosphate. Second, the mitochondrial outer membrane enzyme glycerol-3-phosphate acyltransferase esterifies an acyl-group to the sn-1 position of sn-glycerol 3-phosphate to form 1-acyl-sn-glycerol 3-phosphate (lysophosphatidic acid or LPA). The next three steps are localized to the endoplasmic reticulum membrane. The enzyme 1-acyl-sn-glycerol-3-phosphate acyltransferase converts LPA into phosphatidic acid (1,2-diacyl-sn-glycerol 3-phosphate) by esterifying an acyl-group to the sn-2 position of the glycerol backbone. Next, magnesium-dependent phosphatidate phosphatase catalyzes the conversion of phosphatidic acid into diacylglycerol. Last, the enzyme diacylglycerol O-acyltransferase synthesizes triacylglycerol from diacylglycerol and a fatty acyl-CoA.

Proteins:
Glycerol-3-phosphate dehydrogenase [NAD(+)] (Gpd1l, D3ZAP9); Glycerol-3-phosphate acyltransferase 2, mitochondrial (Gpat2, D3ZI76); 1-acylglycerol-3-phosphate O-acyltransferase 1; Lipin 2; Diacylglycerol O-acyltransferase 1 (Dgat1, Q9ERM3)

Metabolites:
Coenzyme A; DG(14:1(9Z)/22:0/0:0); Dihydroxyacetone phosphate; Docosanoyl-CoA; Glycerol 3-phosphate; Hydrogen Ion; LPA(14:1(9Z)/0:0); Myristoleoyl-CoA; NAD; NADH; PA(14:1(9Z)/22:0); Phosphate; TG(14:1(9Z)/22:0/24:0); Tetracosanoyl-CoA; Water

Reactions and transport:
1. NADH + Dihydroxyacetone phosphate + Hydrogen Ion => NAD + Glycerol 3-phosphate; catalyst: Glycerol-3-phosphate dehydrogenase [NAD(+)], cytoplasmic (Gpd1l)
2. Myristoleoyl-CoA + Glycerol 3-phosphate => Coenzyme A + LPA(14:1(9Z)/0:0); catalyst: Glycerol-3-phosphate acyltransferase 2, mitochondrial (Gpat2)
3. Transport: LPA(14:1(9Z)/0:0) [Mitochondrial Outer Membrane] => LPA(14:1(9Z)/0:0) [Endoplasmic Reticulum Membrane]
4. Docosanoyl-CoA + LPA(14:1(9Z)/0:0) => Coenzyme A + PA(14:1(9Z)/22:0); catalyst: 1-acylglycerol-3-phosphate O-acyltransferase 1
5. Water + PA(14:1(9Z)/22:0) => Phosphate + DG(14:1(9Z)/22:0/0:0); catalyst: Lipin 2
6. Tetracosanoyl-CoA + DG(14:1(9Z)/22:0/0:0) => Coenzyme A + TG(14:1(9Z)/22:0/24:0); catalyst: Diacylglycerol O-acyltransferase (Dgat1)

Linked pathways:
Glycolysis via Dihydroxyacetone phosphate

Pathway: De Novo Triacylglycerol Biosynthesis TG(14:1(9Z)/22:0/24:0) (SMP0088718, PW089737)